Exchange and demand reactions in an organism or community that the file does not name
Subsystem of P2_A1 (Mvgnu/glyclact), a genome-scale metabolic model of an organism or community that the file does not name. It holds 443 reactions.

Boundary reactions, extracellular space, both ways: 1,4-alpha-D-glucan; 1,5-Diaminopentane; 2',3'-Cyclic AMP; 2',3'-Cyclic CMP; 2',3'-Cyclic GMP; 2',3'-Cyclic UMP; 2,3-diaminopropionate; 2,5-diketo-D-gluconate; Meso-2,6-Diaminoheptanedioate; 2-Aminoethylphosphonate; 2-Dehydro-3-deoxy-D-gluconate; 2-Dehydro-D-gluconate; 2 Hydroxymethyl phenol; N 2 methyl 3 5 dinitrophenyl 4 methyl 3 5 dinitroaniline; 2-Oxobutanoate; D-Glycerate 2-phosphate; 2-Phosphoglycolate; 3,4-Dihydroxybenzoate; 3,4-Dihydroxyphenylacetaldehyde; N N bis 3 5 dinitrotolyl amine; 3 AMP; 3 CMP; Guanosine 3 phosphate; 3-hydroxycinnamic acid; 3 Hydroxyphenylacetic acid C8H8O3; 3-(3-hydroxy-phenyl)propionate; 3-Methylbutanoic acid; 3-Phospho-D-glycerate; 3 UMP; 4-Aminobutanoate; 4-aminobenzoyl-glutamate; 4-Hydroxy-benzyl alcohol; 4-Hydroxybenzaldehyde; 4-Hydroxybenzoate; 4 Hydroxyphenylacetic acid C8H8O3; 4-Hydroxyphenylacetaldehyde; 4-Hydroxyphenylacetate; 4-Hydroxy-L-threonine; 5-Dehydro-D-gluconate; 5-Methylthio-D-ribose; 6 Aminopenicillanic acid; L-alanine-D-glutamate-meso-2,6-diaminoheptanedioate-D-alanine; L-alanine-D-glutamate-meso-2,6-diaminoheptanedioate; L-alanine-D-glutamate; L-alanine-L-glutamate; L-Cysteate; 3 Hydroxydodecanoic 6 en acid; 4-aminobenzoate-glutamate; L Arabinitol; Acetate; Acetoacetate; Acetaldehyde; N-Acetyl-D-galactosamine 1-phosphate; N-Acetyl-D-galactosamine; N-Acetyl-D-glucosamine 1-phosphate; N-Acetyl-D-glucosamine; N-Acetyl-D-mannosamine; N-Acetylmuramate; N-Acetylneuraminate; Cis-Aconitate; O-Acetyl-L-serine; R Acetoin; Acetamide; Adenine; Adenosine; Silver; Agmatine; 2-Oxoglutarate; Beta-Alanine; Ala L asp L; Ala L glu L; Ala-L-Thr-L; D-Alanine; L-Alanine; Ala-Gln; Ala-His; Ala-Leu; D-Alanyl-D-alanine; L-alanylglycine; L alaninylhistidine; L alaninylleucine; L alaninylthreonine; L alaninyltryptophan; D-Allose; Allantoin; AMP; N-Acetyl-D-glucosamine(anhydrous)N-Acetylmuramic acid; Ampicillin; D Arabinose; L-Arabinose; Arbutin 6-phosphate; Arbutin; L-Arginine; L-Ascorbate; L-Asparagine; Arsenite; Arsenate; L-Aspartate; (R)-3-Hydroxybutanoate; R R 2 3 Butanediol; Biotin; Butanol; Butyrate (n-C4:0); Butanesulfonate; Benzoate; Benzaldehyde; Benzyl alcohol; Calcium; Cadmium; Cellobiose; Cys Gly; Choline; Choline sulfate; N,N'-diacetylchitobiose; Citrate; Chloride; Chloramphenicol; Carboxymycobactin T (R=8 carbon, final carbon is carboxyl group); CMP; CO2; Co2+; Creatine cytosol; L-Carnitine; Chromate; Cytosine; Copper; Cu+; Hydrogen cyanide; D-Cysteine; L-Cysteine; Cytidine; Deoxyadenosine; DAMP; Decanoate (n-C10:0); DCMP; Deoxycytidine; Dodecanoate (n-C12:0); DGMP; Deoxyguanosine; DIMP C10H12N4O7P; Deoxyinosine; Dimethyl sulfide; Dimethyl sulfoxide; Dopamine; Doxorubicin; Deoxyribose; DTMP; DUMP; Deoxyuridine; 1-deoxy-D-xylulose.

Boundary reactions, extracellular space, both ways: D-Xylonate; Enterochelin; Ethanolamine; Ethanesulfonate; Ethanesulfonate; Ethanol; D-Fructose 6-phosphate; Flavin adenine dinucleotide oxidized; Formaldehyde; Iron(III) chelated carboxymycobactin T (R=8 carbon, final carbon is carboxyl group); Fe2+; Iron (Fe3+); Fe(III)dicitrate; 2-3-dihydroxybenzoylserine trimer-Fe-III; Ferric 2,3-dihydroxybenzoylserine; Ferrypyoverdine P putida KT2440 specific; Fe-enterobactin; Generic ferrioxamine-Fe-III; Ferroxamine minus Fe(3); FMN C17H19N4O9P; Formate; D-Fructose; Fructoselysine; D-Fructuronate; L-Fucose; Fumarate; Fusidic acid; D-Glucose 1-phosphate; Sn-Glycero-3-phosphocholine; Sn-Glycero-3-phosphoethanolamine; Glycerophosphoglycerol; Sn-Glycero-3-phospho-1-inositol; Glycerophosphoserine; D-Glucose 6-phosphate; Alpha-D-Galactose 1-phosphate; Beta D-Galactose; D-Galactose; D Galactosamine C6H13NO5; D-Galactarate; D-Galactonate; L-Galactonate; Galactitol; D-Galacturonate; D-Glucosamine 6-phosphate; D-Glucosamine; Gamma-butyrobetaine; GDP; D-Glucose; Alpha D-glucose; D Gluconate; D-Gluconate; D-Glucarate; D-Glucuronate 1-phosphate; D-Glucuronate; L-Glutamine; L-Glutamate; Gly asn L; Gly asp L; Gly-Cys; Glycine; Gly-Gln; Gly glu L; Gly-Leu; Gly-Met; Gly-Phe; Gly pro L C7H12N2O3; Gly-Tyr; D-Glyceraldehyde; Glycine betaine; Glycerol 2-phosphate; Glycerol 3-phosphate; (R)-Glycerate; Glycerol; Glycolate; L glycinylglutamine; L glycinylglutamate; Glycylglycine; Glycine-glycine-glutamine tripeptide; L Glycinylmethionine; Glycylphenylalanine; L glycinylserine; GMP; Guanosine; Reduced glutathione; GTP; Guanine; L-gulonate; Hydrogen; Hydrogen peroxide; H2O; Hydrogen sulfide; H+; Hydroxylamine; Bicarbonate; Hexadecanoate (n-C16:0); Hexadecenoate (n-C16:1); Mercury charged 2; L-Histidine; L histidinylglycine; L histidinylhistidine; L-Homoserine; Hydroquinone; Hexanoate (n-C6:0); Hypoxanthine; Isobutyrate; Isocitrate; L-Idonate; L-Isoleucine; IMP; Indole 3 acetate; Indole; Myo-Inositol; Inosine; Isethionic acid; Iron bound extracellular staphyloferrin A; Iron bound extracellular staphyloferrin B; Potassium; D-Lactate; L-Lactate; Lactose; L-Leucine; Leucylleucine; Lipoate; D-Lysine; L-Lysine; Lysine-glutamine-glycine tripeptide; L-Lyxose; M-Xylene; Alpha Methyl D glucoside; D-Malate; L-Malate; Maltose; Maltoheptaose; Maltohexaose; Maltopentaose; Maltotriose; Maltotetraose; D-Mannose 1-phosphate; D-Mannose 6-phosphate; D-Mannose; 2(alpha-D-Mannosyl)-D-glycerate; Beta Methylglucoside; Melibiose; Methanol; Met L ala L C8H16N2O3S; D-Methionine; L-Methionine; 1-O-methyl-Beta-D-glucuronate; L methionine R oxide; L Methionine S oxide.

Boundary reactions, extracellular space, both ways: L-methionine-R-sulfoxide; L-Methionine Sulfoxide; Magnesium; S-Methyl-L-methionine; Manganese; D-Mannitol 1-phosphate; D-Mannitol; Molybdate; Methanesulfonate; (2R,4S)-2-methyl-2,3,3,4-tetrahydroxytetrahydrofuran; Nitrogen; Nitrous oxide; Sodium; Nicotinate; Ammonium; Nickel; NMN; Nitrite; Nitrate; Nitric oxide; Novobiocin; O2; Superoxide anion; Oxaloacetate; Octadecanoate (n-C18:0); Octadecenoate (n-C18:1); Octanoate (n-C8:0); D-Ornithine; Ornithine; Orotate; Oxalate; P-methyltoluene; Phenylacetic acid; Phenylacetaldehyde; Phenethylamine; Penicillin G C16H18N2O4S; Phosphoenolpyruvate; L-Phenylalanine; Protoheme; Phosphate; Pimelate; (R)-Pantothenate; Propionate (n-C3:0); Propanal; Propanoyl phosphate; Phosphonate; Phenylpropanoate; Phosphonate; L-Proline; L-Prolinylglycine; O-Phospho-L-serine; Pseudouridine; Pentanoate; Putrescine; Pyridoxamine; Pyridoxal; Pyridoxine; Pyoverdine P putida specific; Pyruvate; Quinate; Alpha-D-Ribose 5-phosphate; Raffinose; Ribitol; D-Ribose; L-Rhamnose; N Ribosylnicotinamide; Sulfur; Salmochelin-S4; Salmochelin-S4-Fe-III; Salicin; D-Sorbitol; Selenate; D-Serine; L-Serine; Serine-glutamine-glycine tripeptide; Siroheme; Shikimate; Selenite; Sulfite; Sulfate; Spermidine; Staphyloferrin A; Staphyloferrin B; Succinate; Sucrose; Sulfoacetate; D-Tagatose; D-Tagaturonate; D-tartrate; L-tartrate; Taurine; Thiocyanate; Tetrathionate; Thiamin; L-Threonine; L-Threonine O-3-phosphate; Thymine; Thymidine; Trimethylamine; Trimethylamine N-oxide; 2 4 6 Trinitrotoluene; Toluene; Trehalose; L-Tryptophan; Thiosulfate; Tetradecanoate (n-C14:0); Tetradecenoate (n-C14:1); Tetracycline; Tyramine; L-Tyrosine; Phosphotyrosine; UDP-N-acetyl-3-O-(1-carboxyvinyl)-D-glucosamine; UDP-N-acetyl-D-glucosamine; Undecaprenyl phosphate; UDP-N-acetyl-D-galactosamine; UDPglucose; UDPgalactose; UDP-D-glucuronate; UMP; Uracil; Urate; Urea; Uridine; L-Valine; Vanillin; Vanillate; Xanthine; Xanthosine 5'-phosphate; Xanthosine; D-Xylose; Xylan (4 backbone units, 1 glcur side chain); Xylobiose; L-Xylulose; Zinc.

Boundary reactions, cytosol, leaves the system: 2-Octaprenyl-6-hydroxyphenol; P-Cresol; 5'-deoxyribose; Aminoacetaldehyde; S-Adenosyl-4-methylthio-2-oxobutanoate; Heme O C49H56FeN4O5; Lipoate (protein bound); Molybdate; Siroheme.